Riboflavin metabolism in Fusobacterium varium ATCC 27725
Subsystem of 469618.10 (emmamglass/PATHGENN), a genome-scale metabolic model of Fusobacterium varium ATCC 27725. It holds 10 reactions and 14 genes.
The model file names no subsystems; reactions are grouped by the subsystem or pathway that their identifiers have in BiGG, VMH, KEGG or MetaCyc, so a group may be only a fragment of its pathway.
Identifiers like rter:IDM49_00360 are KEGG genes, often of other species, which seem to stand in for this genome's matching genes.

1. 5-amino-6-(5-phosphoribitylamino)uracil phosphatase (rxn31834_c), EC 3.1.3.-, 3.1.3.104
   5-Amino-6--5-phosphoribitylaminouracil + H2O → 4--1-D-Ribitylamino-5-aminouracil + Phosphate  (cytosol)
   Genes: rter:IDM49_00360 or vig:BKP57_17365 or bco:Bcell_4192 or bcoh:BC6307_04420 or erm:EYR00_04730 or fpd:CTM68_09610 or fpei:C4N17_02790

2. 5-amino-6-(D-ribitylamino)uracil butanedionetransferase (rxn32021_c), EC 2.5.1.78
   3-4-dihydroxy-2-butanone4-phosphate + 4--1-D-Ribitylamino-5-aminouracil → 6-7-Dimethyl-8--1-D-ribityllumazine + 2 H2O + Phosphate + H+  (cytosol)
   Genes: ful:C4N20_08620

3. 6,7-Dimethyl-8-(1-D-ribityl)lumazine:6,7-dimethyl-8-(1-D-ribityl) (rxn32591_c), EC 2.5.1.9
   H+ + 2 6-7-Dimethyl-8--1-D-ribityllumazine → Riboflavin + 4--1-D-Ribitylamino-5-aminouracil  (cytosol)
   Genes: fva:FV113G1_30510

4. ATP:riboflavin 5'-phosphotransferase (rxn32424_c), EC 2.7.1.26
   Riboflavin + ATP ⇌ ADP + FMN  (cytosol)
   Genes: leq:BCB68_08920 or sbr:SY1_23010 or ful:C4N20_13195

5. ATP:FMN adenylyltransferase (rxn33129_c), EC 2.7.7.2
   ATP + FMN → PPi + FAD  (cytosol)
   Genes: leq:BCB68_08920 or sbr:SY1_23010 or ful:C4N20_13195

6. Fmn Hydrolase (rxn38689_c), EC 3.1.3.-, 3.1.3.102, 3.1.3.2
   H2O + FMN → Phosphate + H+ + Riboflavin  (cytosol)
   Genes: erm:EYR00_04730

7. 5-Amino-6-(5-Phosphoribitylamino)Uracil:Nadp+ 1'-Oxidoreductase (rxn33143_c), EC 1.1.1.193
   NADP + 5-Amino-6--5-phosphoribitylaminouracil ⇌ NADPH + H+ + 5-Amino-6--5-phosphoribosylaminouracil  (cytosol)
   Genes: fva:FV113G1_30520

8. 3,4-Dihydroxy-2-butanone 4-phosphate synthase (rxn32814_c), EC 4.1.99.12
   D-Ribulose5-phosphate → Formate + H+ + 3-4-dihydroxy-2-butanone4-phosphate  (cytosol)
   Genes: ful:C4N20_08635

9. GTP 7,8-8,9-dihydrolase (diphosphate-forming) (rxn32287_c), EC 3.5.4.25
   3 H2O + GTP → PPi + Formate + 3 H+ + 2,5-Diamino-6-(5'-phosphoribosylamino)-4-pyrimidineone  (cytosol)
   Genes: ful:C4N20_08635

10. 2,5-Diamino-6-hydroxy-4-(5-phosphoribosylamino)-pyrimidine 2-aminohydrolase (rxn32932_c), EC 3.5.4.26
   2,5-Diamino-6-(5'-phosphoribosylamino)-4-pyrimidineone + H2O + H+ → 5-Amino-6--5-phosphoribosylaminouracil + NH3  (cytosol)
   Genes: fva:FV113G1_30520